Inositol phosphate metabolism in Saccharomyces cerevisiae
Subsystem of Saccharomyces cerevisiae-M-839.6428285154682 (SandraCastilloPriego/CarveFungi), a genome-scale metabolic model of Saccharomyces cerevisiae. It holds 14 reactions and 11 genes.
The model file names no subsystems; reactions are grouped by the subsystem or pathway that their identifiers have in BiGG, VMH, KEGG or MetaCyc, so a group may be only a fragment of its pathway.

- ATP(4-) + 1-phosphatidyl-1D-myo-inositol(1-) → ADP(3-) + H+ + 1-phosphatidyl-1D-myo-inositol 4-phosphate(3-) in the nucleus. ATP:1-Phosphatidyl-1D-myo-inositol 4-phosphotransferase (2.7.1.67), encoded by NP_013408.1.
- ATP(4-) + 1-phosphatidyl-1D-myo-inositol 4-phosphate(3-) → ADP(3-) + H+ + 1-phosphatidyl-1D-myo-inositol 4,5-bisphosphate(5-) in the nucleus. ATP:1-phosphatidyl-1D-myo-inositol-4-phosphate 5-phosphotransferase (2.7.1.68), encoded by NP_010494.1.
- CDP-diacylglycerol(2-) + myo-Inositol → CMP(2-) + H+ + 1-phosphatidyl-1D-myo-inositol(1-) in the endoplasmic reticulum. CDP-diacylglycerol:myo-inositol 3-phosphatidyltransferase (2.7.8.11), no gene assigned.
- ATP(4-) + 1-phosphatidyl-1D-myo-inositol(1-) → ADP(3-) + H+ + 1-phosphatidyl-1D-myo-inositol 3-phosphate(3-) in the endoplasmic reticulum. ATP:1-phosphatidyl-1D-myo-inositol 3-phosphotransferase (2.7.1.137|2.7.1.154) (EC 2.7.11.1), no gene assigned.
- ATP(4-) + 1-phosphatidyl-1D-myo-inositol(1-) → ADP(3-) + H+ + 1-phosphatidyl-1D-myo-inositol 3-phosphate(3-) in the cytosol. ATP:1-phosphatidyl-1D-myo-inositol 3-phosphotransferase (2.7.1.137|2.7.1.154) (EC 2.7.11.1), encoded by NP_013341.1 or NP_009465.2.
- ATP(4-) + 1-phosphatidyl-1D-myo-inositol 3-phosphate(3-) → ADP(3-) + H+ + 1-phosphatidyl-1D-myo-inositol 3,5-bisphosphate(5-) in the cytosol. ATP:1-phosphatidyl-1D-myo-inositol-3-phosphate 5-phosphotransferase (2.7.1.150), encoded by NP_116674.2.
- H2O + 1-phosphatidyl-1D-myo-inositol 3-phosphate(3-) → phosphate + 1-phosphatidyl-1D-myo-inositol(1-) in the cytosol. 1-Phosphatidyl-1D-myo-inositol 3-phosphate 3-phosphohydrolase (3.1.3.64|3.1.3.67), encoded by NP_012644.1 or NP_014271.3.
- ATP(4-) + 1-phosphatidyl-1D-myo-inositol(1-) → ADP(3-) + H+ + 1-phosphatidyl-1D-myo-inositol 4-phosphate(3-) in the cytosol. ATP:1-Phosphatidyl-1D-myo-inositol 4-phosphotransferase (2.7.1.67), encoded by NP_013408.1.
- ATP(4-) + 1-phosphatidyl-1D-myo-inositol 4-phosphate(3-) → ADP(3-) + H+ + 1-phosphatidyl-1D-myo-inositol 4,5-bisphosphate(5-) in the cytosol. ATP:1-phosphatidyl-1D-myo-inositol-4-phosphate 5-phosphotransferase (2.7.1.68), encoded by NP_010494.1.
- H2O + 1-phosphatidyl-1D-myo-inositol 4,5-bisphosphate(5-) → phosphate + 1-phosphatidyl-1D-myo-inositol 4-phosphate(3-) in the cytosol. Phosphatidyl-myo-inositol-4.5-bisphosphate 4-phosphohydrolase (3.1.3.36), encoded by NP_014293.1.
- H2O + 1-phosphatidyl-1D-myo-inositol 4,5-bisphosphate(5-) → 1,2-diacyl-sn-glycerol + H+ + 1D-myo-inositol 1,4,5-trisphosphate(6-) in the cytosol. 1-Phosphatidyl-1D-myo-inositol-4.5-bisphosphate inositoltrisphosphohydrolase (3.1.4.11), encoded by NP_015055.1.
- H2O + 1D-myo-inositol 1,4,5-trisphosphate(6-) → 1D-myo-inositol 1,4-bisphosphate(4-) + phosphate in the cytosol. D-myo-Inositol-1.4.5-trisphosphate 5-phosphohydrolase (3.1.3.56), no gene assigned.
- H2O + 1-phosphatidyl-1D-myo-inositol(1-) → 1,2-diacyl-sn-glycerol + H+ + 1D-myo-inositol 1-phosphate in the cytosol. 1-Phosphatidyl-D-myo-inositol inositolphosphohydrolase (3.1.4.3|3.1.4.11|4.6.1.13), encoded by NP_015055.1.
- H2O + 1D-myo-inositol 1-phosphate → myo-Inositol + phosphate in the cytosol. 1D-myo-inositol 1-phosphate phosphohydrolase (3.1.3.25), encoded by NP_010573.3 or NP_011912.1.

Genes: NP_013341.1, NP_009465.2, NP_116674.2, NP_013408.1, NP_010494.1, NP_010573.3, NP_011912.1, NP_014293.1, NP_012644.1, NP_014271.3, NP_015055.1